A KEGG organism pathway
Organism: Vibrio anguillarum 775 (Prokaryotes > Bacteria > other Gammaproteobacteria > Vibrio)
The steps and any description are KEGG's general ones. This genome's genes are matched to them by orthology.

[Reaction sequence 1]
1. Sulfate <=> Adenylyl sulfate. ATP + Sulfate <=> Diphosphate + Adenylyl sulfate (R00529, EC 2.7.7.4). Catalysed by sulfate adenylyltransferase subunit 1: VAA_02712; sulfate adenylyltransferase subunit 2: VAA_02711.
2. Adenylyl sulfate => 3'-Phosphoadenylyl sulfate. ATP + Adenylyl sulfate <=> ADP + 3'-Phosphoadenylyl sulfate (R00509, EC 2.7.1.25). Catalysed by adenylylsulfate kinase: VAA_02713.
3. 3'-Phosphoadenylyl sulfate => Sulfite. Thioredoxin + 3'-Phosphoadenylyl sulfate <=> Thioredoxin disulfide + Sulfite + Adenosine 3',5'-bisphosphate (R02021, EC 1.8.4.8). Catalysed by phosphoadenosine phosphosulfate reductase: VAA_00273.
4. Sulfite <=> Hydrogen sulfide. Hydrogen sulfide + 3 NADP+ + 3 H2O <=> Sulfite + 3 NADPH + 3 H+ (R00858, EC 1.8.1.2). Catalysed by sulfite reductase (NADPH) flavoprotein alpha-component: VAA_00271; sulfite reductase (NADPH) hemoprotein beta-component: VAA_00272.

[Reaction sequence 2]
1. L-Serine => O-Acetyl-L-serine. L-Serine + Acetyl-CoA <=> O-Acetyl-L-serine + CoA (R00586, EC 2.3.1.30). Catalysed by serine O-acetyltransferase: VAA_02614, VAA_01120, VAA_02515.
2. O-Acetyl-L-serine + Hydrogen sulfide => L-Cysteine. O-Acetyl-L-serine + Hydrogen sulfide <=> L-Cysteine + Acetate (R00897, EC 2.5.1.47). Catalysed by cysteine synthase: VAA_03307, VAA_01082.

[Further reactions]
- 3'-Phosphoadenylyl sulfate => Adenylyl sulfate. 3'-Phosphoadenylyl sulfate + H2O <=> Adenylyl sulfate + Orthophosphate (R00508, EC 3.1.3.7). Catalysed by 3'(2'), 5'-bisphosphate nucleotidase: VAA_00642.
- O-Succinyl-L-homoserine + Hydrogen sulfide => Succinate + L-Homocysteine. O-Succinyl-L-homoserine + Hydrogen sulfide <=> L-Homocysteine + Succinate (R01288, EC 2.5.1.48). Catalysed by cystathionine gamma-synthase: VAA_02582.
- Thiosulfate => Sulfite. Thiosulfate + Cyanide ion <=> Sulfite + Thiocyanate (R01931, EC 2.8.1.1). Catalysed by thiosulfate/3-mercaptopyruvate sulfurtransferase: VAA_01624; thiosulfate sulfurtransferase: VAA_00453.
- L-Homoserine => O-Succinyl-L-homoserine. Succinyl-CoA + L-Homoserine <=> CoA + O-Succinyl-L-homoserine (R01777, EC 2.3.1.46). Catalysed by homoserine O-succinyltransferase/O-acetyltransferase: VAA_03066.

[Other genes on the map]
- VAA_00699: Sulfate-binding protein [K02048]
- VAA_00700: CysT [K02046]
- VAA_00701: CysW [K02047]
- VAA_00702: CysA [K02045; EC 7.3.2.3]

[Compounds on the reference map, across all species]
Acetate; Succinate; 3'-Phosphoadenylyl sulfate; Adenosine 3',5'-bisphosphate; Sulfate; L-Serine; Acetaldehyde; Sulfur; Sulfite; L-Cysteine; L-Homocysteine; Adenylyl sulfate; Taurine; L-Homoserine; Hydrogen sulfide; Thiosulfate; Methanethiol; Dimethyl sulfide; O-Acetyl-L-serine; O-Succinyl-L-homoserine; Trithionate; Tetrathionate; 2-(Methylthio)ethanesulfonate; S,S-Dimethyl-beta-propiothetin; 3-(Methylthio)propanoate; Dimethyl sulfone; Dimethyl sulfoxide; Methanesulfonic acid; Alkanesulfonate; S-Sulfanylglutathione; Polysulfide; 3-(Methylthio)propanoyl-CoA; 3-(Methylthio)acryloyl-CoA; Protein-trisulfide

Name of this pathway: Sulfur metabolism - Vibrio anguillarum 775
KEGG pathway van00920
Class: Metabolism > Energy metabolism

Sulfur is an essential element for life and the metabolism of organic sulfur compounds plays an important role in the global sulfur cycle. Sulfur occurs in various oxidation states ranging from +6 in sulfate to -2 in sulfide (H2S). Sulfate reduction can occur in both an energy consuming assimilatory pathway and an energy producing dissimilatory pathway. The assimilatory pathway, which is found in a wide range of organisms, produces reduced sulfur compounds for the biosynthesis of S-containing amino acids and does not lead to direct excretion of sulfide. In the dissimilatory pathway, which is restricted to obligatory anaerobic bacterial and archaeal lineages, sulfate (or sulfur) is the terminal electron acceptor of the respiratory chain producing large quantities of inorganic sulfide. Both pathways start from the activation of sulfate by reaction with ATP to form adenylyl sulfate (APS). In the assimilatory pathway APS is converted to 3'-phosphoadenylyl sulfate (PAPS) and then reduced to sulfite, and sulfite is further reduced to sulfide by the assimilatory sulfite reductase. In the dissimilatory pathway APS is directly reduced to sulfite, and sulfite is further reduced to sulfide by the dissimilatory sulfite reductase. The capacity for oxidation of sulfur is quite widespread among bacteria and archaea, comprising phototrophs and chemolithoautotrophs. The SOX (sulfur-oxidation) system is a well-known sulfur oxidation pathway and is found in both photosynthetic and non-photosynthetic sulfur-oxidizing bacteria. Green sulfur bacteria and purple sulfur bacteria carry out anoxygenic photosynthesis with reduced sulfur compounds such as sulfide and elemental sulfur, as well as thiosulfate (in some species with the SOX system), as the electron donor for photoautotrophic growth. In some chemolithoautotrophic sulfur oxidizers (such as Thiobacillus denitrificans), it has been suggested that dissimilatory sulfur reduction enzymes operate in the reverse direction, forming a sulfur oxidation pathway from sulfite to APS and then to sulfate.

[Modules complete in this genome]
- Cysteine biosynthesis, serine => cysteine (M00021)
- Assimilatory sulfate reduction, sulfate => H2S (M00176)

[Related pathways]
- Glycine, serine and threonine metabolism; Cysteine and methionine metabolism; Methane metabolism; Other carbon fixation pathways
